One subsystem of EMBL GEMs Marvinbryantia formatexigens DSM 14469, a genome-scale metabolic model of Marvinbryantia formatexigens DSM 14469: 3 reactions and 3 genes.
The model file names no subsystems; reactions are grouped by the subsystem or pathway that their identifiers have in BiGG, VMH, KEGG or MetaCyc, so a group may be only a fragment of its pathway.

reaction | equation | compartment | EC | gene rule | PMID
Alcohol dehydrogenase  glycerol  NADP | D-Glyceraldehyde + H+ + Nicotinamide adenine dinucleotide phosphate - reduced -> Glycerol + Nicotinamide adenine dinucleotide phosphate | cytosol | 1.1.1.72 | WP_006861734.1 | -
Dihydroxyacetone kinase | ATP + Dihydroxyacetone -> ADP + Dihydroxyacetone phosphate + H+ | cytosol | 2.7.1.29 | WP_006862787.1 | -
D-Glyceraldehyde dehydrogenase | D-Glyceraldehyde + H2O + Nicotinamide adenine dinucleotide -> (R)-Glycerate + 2 H+ + Nicotinamide adenine dinucleotide - reduced | cytosol | 1.2.1.3 | WP_006861193.1 | -

Subsystem: Glycerolipid metabolism